L_lactis_NZ9000 (DriesClose/Validation-PaRMMoSaHN): N-acetyl-D-galactosamine degradation
Organism: an organism or community that the file does not name
5 reactions and 4 genes.

1. N-Acetyl-D-glucosamine-6-phosphate amidohydrolase, EC 3.5.1.25, 3.5.1.80
   H2O + N-Acetyl-D-glucosamine 6-phosphate → Acetate + D-Glucosamine phosphate  (cytosol)
   Genes: KDHFCO_05855

2. N-Acetyl-D-galactosamine 6-phosphate amidohydrolase, EC 3.5.1.25, 3.5.1.80
   H2O + N-Acetyl-D-galactosamine 6-phosphate ⇌ Acetate + D-Galactosamine 6-phosphate  (cytosol)
   Genes: KDHFCO_05855

3. rxn11877, EC 5.3.1.-
   H2O + D-Galactosamine 6-phosphate → H+ + NH3 + D-Tagatose 6-phosphate  (cytosol)
   Genes: KDHFCO_05855

4. ATP:D-tagatose-6-phosphate 1-phosphotransferase, EC 2.7.1.11
   ATP + D-Tagatose 6-phosphate → H+ + ADP + D-Tagatose 1,6-biphosphate  (cytosol)
   Genes: KDHFCO_05860 or KDHFCO_08145

5. D-tagatose 1,6-bisphosphate D-glyceraldehyde-3-phosphate-lyase (glycerone-phosphate-forming), EC 4.1.2.40
   D-Tagatose 1,6-biphosphate ⇌ Glycerone-phosphate + Glyceraldehyde3-phosphate  (cytosol)
   Genes: KDHFCO_11230

Genes: KDHFCO_11230, KDHFCO_05855, KDHFCO_05860, KDHFCO_08145